199.901 (emmamglass/PATHGENN): One carbon pool by folate
Organism: Campylobacter concisus
8 reactions and 8 genes.
The model file names no subsystems; reactions are grouped by the subsystem or pathway that their identifiers have in BiGG, VMH, KEGG or MetaCyc, so a group may be only a fragment of its pathway.
Identifiers like cco:CCC13826_1310 are KEGG genes, often of other species, which seem to stand in for this genome's matching genes.

1. 5-Formyltetrahydrofolate Cyclo-Ligase, EC 6.3.3.2
   5-Formyltetrahydrofolate + ATP -> ADP + Phosphate + 5-10-Methenyltetrahydrofolate  (cytosol)
   Genes: cco:CCC13826_1310

2. Methenyltetrahydrofolate Cyclohydrolase, EC 3.5.4.9
   H+ + 10-Formyltetrahydrofolate <-> 5-10-Methenyltetrahydrofolate + H2O  (cytosol)
   Genes: cco:CCC13826_0832

3. Methylenetetrahydrofolate Dehydrogenase (Nadp+), EC 1.5.1.5
   NADPH + 5-10-Methenyltetrahydrofolate <-> NADP + 5-10-Methylenetetrahydrofolate  (cytosol)
   Genes: cco:CCC13826_0832

4. 5-Methyltetrahydrofolate:Nad+ Oxidoreductase, EC 1.5.1.20
   NADH + H+ + 5-10-Methylenetetrahydrofolate <-> 5-Methyltetrahydrofolate + NAD  (cytosol)
   Genes: cco:CCC13826_1834

5. 5,10-methylenetetrahydrofolate reductase (FADH)-(NADP), EC 1.5.1.20
   NADPH + H+ + 5-10-Methylenetetrahydrofolate <-> NADP + 5-Methyltetrahydrofolate  (cytosol)
   Genes: cco:CCC13826_1834

6. N2-Formyl-N1-(5-phospho-D-ribosyl)glycinamide formyltransferase, EC 2.1.2.2
   2 H+ + Tetrahydrofolate + N-Formyl-GAR <-> GAR + H2O + 5-10-Methenyltetrahydrofolate  (cytosol)
   Genes: cco:CCC13826_1786

7. 10-Formyltetrahydrofolate:L-methionyl-tRNA N-formyltransferase, EC 2.1.2.9
   10-Formyltetrahydrofolate + L-Methionyl-tRNA <-> Tetrahydrofolate + N-Formylmethionyl-tRNA + H+  (cytosol)
   Genes: cco:CCC13826_0347 or exm:U719_10860

8. Formate--Tetrahydrofolate Ligase, EC 6.3.4.3
   ATP + Formate + Tetrahydrofolate <-> ADP + Phosphate + 10-Formyltetrahydrofolate  (cytosol)
   Genes: asac:ATHSA_0965 or cco:CCC13826_1498